# Riboflavin metabolism - Klebsiella pneumoniae 34618
KEGG pathway kpnu00740
Organism: Klebsiella pneumoniae 34618 (Prokaryotes > Bacteria > Enterobacteria > Klebsiella)
Projected from a reference pathway through KEGG orthologs, so not all of it need apply to this organism.
Class: Metabolism > Metabolism of cofactors and vitamins

Riboflavin biosynthesis, plants and bacteria, GTP => riboflavin/FMN/FAD (module M00125, complete in this genome):
1) GTP => 2,5-Diamino-6-(5-phospho-D-ribosylamino)pyrimidin-4(3H)-one. GTP + 4 H2O <=> Formate + 2,5-Diamino-6-(5-phospho-D-ribosylamino)pyrimidin-4(3H)-one + 2 Orthophosphate (R00425, EC 3.5.4.25). Catalysed by GTP cyclohydrolase II: ribA (LI86_15605).
2) 2,5-Diamino-6-(5-phospho-D-ribosylamino)pyrimidin-4(3H)-one => 5-Amino-6-(5'-phosphoribosylamino)uracil. 2,5-Diamino-6-(5-phospho-D-ribosylamino)pyrimidin-4(3H)-one + H2O <=> 5-Amino-6-(5'-phosphoribosylamino)uracil + Ammonia (R03459, EC 3.5.4.26). Catalysed by diaminohydroxyphosphoribosylaminopyrimidine deaminase / 5-amino-6-(5-phosphoribosylamino)uracil reductase: ribD (LI86_20775).
3) 5-Amino-6-(5'-phosphoribosylamino)uracil => 5-Amino-6-(5'-phospho-D-ribitylamino)uracil. 5-Amino-6-(5'-phospho-D-ribitylamino)uracil + NADP+ <=> 5-Amino-6-(5'-phosphoribosylamino)uracil + NADPH + H+ (R03458, EC 1.1.1.193). Catalysed by diaminohydroxyphosphoribosylaminopyrimidine deaminase / 5-amino-6-(5-phosphoribosylamino)uracil reductase: ribD.
4) 5-Amino-6-(5'-phospho-D-ribitylamino)uracil => 5-Amino-6-(1-D-ribitylamino)uracil. 5-Amino-6-(5'-phospho-D-ribitylamino)uracil + H2O <=> 5-Amino-6-(1-D-ribitylamino)uracil + Orthophosphate (R07280, EC 3.1.3.104). Catalysed by FMN hydrolase / 5-amino-6-(5-phospho-D-ribitylamino)uracil phosphatase: LI86_17685; FMN hydrolase / 5-amino-6-(5-phospho-D-ribitylamino)uracil phosphatase: LI86_25715.
5) New starting compound: D-Ribulose 5-phosphate => L-3,4-Dihydroxybutan-2-one 4-phosphate. D-Ribulose 5-phosphate <=> L-3,4-Dihydroxybutan-2-one 4-phosphate + Formate (R07281, EC 4.1.99.12). Catalysed by 3,4-dihydroxy 2-butanone 4-phosphate synthase: ribB (LI86_03515).
6) 5-Amino-6-(1-D-ribitylamino)uracil + L-3,4-Dihydroxybutan-2-one 4-phosphate => 6,7-Dimethyl-8-(D-ribityl)lumazine. 5-Amino-6-(1-D-ribitylamino)uracil + L-3,4-Dihydroxybutan-2-one 4-phosphate <=> 6,7-Dimethyl-8-(D-ribityl)lumazine + 2 H2O + Orthophosphate (R04457, EC 2.5.1.78). Catalysed by 6,7-dimethyl-8-ribityllumazine synthase: ribH (LI86_20770).
7) 6,7-Dimethyl-8-(D-ribityl)lumazine => Riboflavin. 2 6,7-Dimethyl-8-(D-ribityl)lumazine <=> Riboflavin + 5-Amino-6-(1-D-ribitylamino)uracil (R00066, EC 2.5.1.9). Catalysed by riboflavin synthase: LI86_11365.
8) Riboflavin => FMN. ATP + Riboflavin <=> ADP + FMN (R00549, EC 2.7.1.26). Catalysed by riboflavin kinase / FMN adenylyltransferase: LI86_22675.
9) FMN => FAD. ATP + FMN <=> Diphosphate + FAD (R00161, EC 2.7.7.2). Catalysed by riboflavin kinase / FMN adenylyltransferase: LI86_22675.

Further reactions:
  FMN => Riboflavin. FMN + H2O <=> Riboflavin + Orthophosphate (R00548, EC 3.1.3.102, 3.1.3.2). Catalysed by 4-phytase / acid phosphatase: LI86_18965; acid phosphatase (class B): LI86_25030; acid phosphatase (class A): LI86_15990; FMN hydrolase / 5-amino-6-(5-phospho-D-ribitylamino)uracil phosphatase: LI86_17685; FMN hydrolase / 5-amino-6-(5-phospho-D-ribitylamino)uracil phosphatase: LI86_25715.
  Riboflavin => Reduced riboflavin. Reduced riboflavin + NADP+ <=> Riboflavin + NADPH + H+ (R05707, EC 1.5.1.41). Catalysed by NAD(P)H-flavin reductase: fre (LI86_25570).
  FMN => Reduced FMN. Reduced FMN + NAD+ <=> FMN + NADH + H+ (R05705, EC 1.5.1.36, 1.5.1.41). Catalysed by flavin reductase (NADH): hpaC (LI86_23215); NAD(P)H-flavin reductase: fre.
  Dimethylallyl phosphate + Reduced FMN => Prenylated FMNH2. Dimethylallyl phosphate + Reduced FMN <=> Prenylated FMNH2 + Orthophosphate (R11225, EC 2.5.1.129). Catalysed by flavin prenyltransferase: LI86_07560, LI86_05605.
  FMN => Reduced FMN. Reduced FMN + NADP+ <=> FMN + NADPH + H+ (R05706, EC 1.5.1.38). Catalysed by FMN reductase: LI86_17185.
  Riboflavin => Reduced riboflavin. Reduced riboflavin + NAD+ <=> Riboflavin + NADH + H+ (R09750, EC 1.5.1.36, 1.5.1.41). Catalysed by flavin reductase (NADH): hpaC; NAD(P)H-flavin reductase: fre.
  FAD => FADH2. FADH2 + NAD+ <=> FAD + NADH + H+ (R09748, EC 1.5.1.36). Catalysed by flavin reductase (NADH): hpaC.
  Dimethylallyl diphosphate => Dimethylallyl phosphate. Dimethylallyl diphosphate + H2O <=> Dimethylallyl phosphate + Orthophosphate (R12896, EC 3.6.1.-). Catalysed by ADP-ribose diphosphatase: nudF (LI86_03545), LI86_00420; phosphatase NudJ: LI86_16385.
  Prenol => Dimethylallyl phosphate. Prenol + ATP <=> Dimethylallyl phosphate + ADP (R12897, EC 2.7.1.-). Catalysed by hydroxyethylthiazole kinase: LI86_08350.

Modules complete in this genome:
  Riboflavin biosynthesis, plants and bacteria, GTP => riboflavin/FMN/FAD (M00125)
